Recon3D_copy (cdanielmachado/fluxbound): R Group Synthesis
Organism: Homo sapiens
6 reactions.
The model file names no subsystems; reactions are grouped by the subsystem or pathway that their identifiers have in BiGG, VMH, KEGG or MetaCyc, so a group may be only a fragment of its pathway.

1. R group coenzyme a ligase
   Rtotal3coa c + H2O → R total 3 position + CoA + H+  (cytosol)

2. R group coenzyme a ligase
   Rtotalcoa c + H2O → Rtotal c + CoA + H+  (cytosol)

3. R group coenzyme a ligase
   Rtotal2coa c + H2O → R total 2 position + CoA + H+  (cytosol)

4. R group artificial flux
   3 FADH2 [mitochondria] + 2 H+ [mitochondria] + 2 NADPH [mitochondria] + Timnodonyl coenzyme A [cytosol] → 1.25 R group 2 Coenzyme A homo sapiens [cytosol] + 3 FAD [mitochondria] + 2 NADP+ [mitochondria]

5. R group to palmitate conversion
   Rtotal3coa c → Palmitoyl-CoA (n-C16:0CoA)  (cytosol)

6. R group to palmitate conversion
   Rtotal3coa c → Palmitoyl-CoA (n-C16:0CoA)  (mitochondria)